Pentose phosphate pathway in Enterococcus faecium LCT EF128
Subsystem of AGORA2 Enterococcus faecium LCT EF128, a genome-scale metabolic model of Enterococcus faecium LCT EF128, version 2.01. It holds 28 reactions and 51 genes.

1. 5-dehydro-D-gluconate reductase, EC 1.1.1.69
   5-Dehydro-D-gluconate + H+ + NADPH <=> D-gluconate + NADP+  (cytosol)
   Genes: WP_002294167.1

2. gluconokinase, EC 2.7.1.12
   ATP + D-gluconate => 6-Phospho-D-gluconate + ADP + H+  (cytosol)
   Genes: (Y7G_RS0112025 or E6A31_RS13290 [WP_002288118.1]) or (E6A31_RS13290 [WP_002288118.1] or Y7G_RS0112025)

3. Phosphogluconate Dehydrogenase, EC 1.1.1.351, 1.1.1.44
   6-Phospho-D-gluconate + NADP+ => CO2 + NADPH + D-ribulose 5-phosphate(2-)  (cytosol)
   Genes: 1178528.3.1182_18.peg or 1178528.3.1670_18.peg

4. Ribulose 5-Phosphate 3-Epimerase, EC 5.1.3.1
   D-ribulose 5-phosphate(2-) <=> D-xylulose 5-phosphate(2-)  (cytosol)
   Genes: (Y7G_RS0111610 or WP_002287380.1) or (Y7G_RS0109025 or rfbC [WP_002286442.1])

5. D-xylulose-5-phosphate:thiamin diphosphate glycolaldehydetransferase
   H+ + Thiamine diphosphate + D-xylulose 5-phosphate(2-) <=> alpha,beta-Dihydroxyethyl-ThDP + Glyceraldehyde 3-phosphate  (cytosol)
   Genes: E6A31_RS06855 [WP_002287770.1]

6. 2-Deoxy-D-ribose-5-phosphate acetaldehyde-lyase, EC 4.1.2.4
   2-deoxy-D-ribose 5-phosphate(2-) <=> Acetaldehyde + Glyceraldehyde 3-phosphate  (cytosol)
   Genes: Y7G_RS0100400

7. 2-dehydro-3-deoxy-D-gluconate-6-phosphate, EC 4.1.2.14
   2-Dehydro-3-deoxy-D-gluconate 6-phosphate <=> Glyceraldehyde 3-phosphate + Pyruvate  (cytosol)
   Genes: 1178528.3.235_1.peg

8. Transaldolase, EC 2.2.1.2
   Glyceraldehyde 3-phosphate + Sedoheptulose 7-phosphate <=> D-Erythrose 4-phosphate + D-Fructose 6-phosphate  (cytosol)
   Genes: 1178528.3.1171_41.peg or 1178528.3.2435_41.peg

9. Sedoheptulose 1,7-bisphosphate D-glyceraldehyde-3-phosphate-lyase, EC 4.1.2.13
   Sedoheptulose 1,7-bisphosphate <=> Dihydroxyacetone phosphate + D-Erythrose 4-phosphate  (cytosol)
   Genes: Y7G_RS0109575 or Y7G_RS0101745

10. Transketolase, EC 2.2.1.1
   D-Erythrose 4-phosphate + D-xylulose 5-phosphate(2-) <=> D-Fructose 6-phosphate + Glyceraldehyde 3-phosphate  (cytosol)
   Genes: 1178528.3.1369_42.peg or 1178528.3.2433_42.peg or 1178528.3.2434_42.peg

11. Transketolase, EC 2.2.1.1
   alpha-D-Ribose 5-phosphate + D-xylulose 5-phosphate(2-) <=> Glyceraldehyde 3-phosphate + Sedoheptulose 7-phosphate  (cytosol)
   Genes: 1178528.3.1369_42.peg or 1178528.3.2433_42.peg or 1178528.3.2434_42.peg

12. ATPSedoheptulose 7-phosphate 1-phosphotransferase, EC 2.7.1.11
   ATP + Sedoheptulose 7-phosphate => ADP + H+ + Sedoheptulose 1,7-bisphosphate  (cytosol)
   Genes: (Y7G_RS0108585 or pfkA [WP_002304759.1]) or (Y7G_RS0102950 or Y7G_RS0102220 or E6A31_RS02690 [WP_002293834.1] or Y7G_RS0101320)

13. D-Xylulose 5-phosphate D-glyceraldehyde-3-phosphate-lyase, EC 4.1.2.22
   phosphate + D-xylulose 5-phosphate(2-) => Acetyl phosphate + Glyceraldehyde 3-phosphate + H2O  (cytosol)
   Genes: Y7G_RS0105020 or E6A31_RS07805 [WP_002294145.1]

14. Ribose-5-Phosphate Isomerase, EC 5.3.1.6
   alpha-D-Ribose 5-phosphate <=> D-ribulose 5-phosphate(2-)  (cytosol)
   Genes: 1178528.3.68_39.peg

15. Deoxyribokinase, EC 2.7.1.15
   ATP + 2-deoxy-D-ribose => 2-deoxy-D-ribose 5-phosphate(2-) + ADP + H+  (cytosol)
   Genes: Y7G_RS0102155 or rbsK [WP_002286294.1]

16. 2-Deoxy-D-Ribose 1-Phosphate 1, 5-Phosphomutase Ec:5.4.2.7
   2-Deoxy-D-ribose 1-phosphate <=> 2-deoxy-D-ribose 5-phosphate(2-)  (cytosol)
   Genes: deoB [WP_002289199.1] or Y7G_RS0100430

17. beta-D-Glucose-6-phosphateNADP+ 1-oxoreductase, EC 1.1.1.49
   beta-D-glucose 6-phosphate + NADP+ <=> 6-phospho-D-glucono-1,5-lactone + H+ + NADPH  (cytosol)
   Genes: 1178528.3.1788_46.peg

18. 6-Phosphogluconolactonase, EC 3.1.1.31
   6-phospho-D-glucono-1,5-lactone + H2O => 6-Phospho-D-gluconate + H+  (cytosol)
   Genes: 1178528.3.2043_32.peg

19. glucose 6-phosphate dehydrogenase
   D-Glucose 6-phosphate + NADP+ => 6-phospho-D-glucono-1,5-lactone + H+ + NADPH  (cytosol)
   Genes: 1178528.3.1788_46.peg

20. beta-D-Glucose:NAD+ 1-oxoreductase, EC 1.1.1.47
   beta D-glucose + NAD+ <=> Gluconolactone + H+ + NADH  (cytosol)
   Genes: 1178528.3.1207_16.peg or 1178528.3.979_16.peg

21. beta-D-Glucose:NADP+ 1-oxoreductase, EC 1.1.1.47
   beta D-glucose + NADP+ <=> Gluconolactone + H+ + NADPH  (cytosol)
   Genes: 1178528.3.1207_16.peg or 1178528.3.979_16.peg

22. ATP:Sedoheptulose 1-Phosphotransferase, EC 2.7.1.3
   Sedoheptulose + ATP <=> Sedoheptulose 1-phosphate + ADP + H+  (cytosol)
   Genes: Y7G_RS0100380

23. Phosphopentomutase, EC 5.4.2.-, 5.4.2.2, 5.4.2.7
   alpha-D-Ribose 1-phosphate <=> alpha-D-Ribose 5-phosphate  (cytosol)
   Genes: (deoB [WP_002289199.1] or Y7G_RS0100430) or (Y7G_RS0100345 or Y7G_RS0112040 or WP_002333188.1 or Y7G_RS0101985 or pgmB [WP_002286375.1] or Y7G_RS0103005 or Y7G_RS0109670)

24. Phosphoribosylpyrophosphate Synthetase, EC 2.7.6.1
   ATP + alpha-D-Ribose 5-phosphate <=> AMP + H+ + 5-Phospho-alpha-D-ribose 1-diphosphate  (cytosol)
   Genes: Y7G_RS0111690 or E6A31_RS02350 [WP_002286741.1] or E6A31_RS12625 [WP_002287347.1] or Y7G_RS0102625

25. Ribokinase, EC 2.7.1.15
   ATP + D-ribose => ADP + H+ + alpha-D-Ribose 5-phosphate  (cytosol)
   Genes: Y7G_RS0102155 or rbsK [WP_002286294.1]

26. D-Ribulokinase, EC 2.7.1.47
   ATP + D-ribulose => ADP + H+ + D-ribulose 5-phosphate(2-)  (cytosol)
   Genes: Y7G_RS0110490

27. L-ribulokinase (L-ribulose), EC 2.7.1.16
   ATP + L-Ribulose => ADP + H+ + L-Ribulose 5-phosphate  (cytosol)
   Genes: Y7G_RS0110490

28. Xylulokinase, EC 2.7.1.17
   ATP + D-xylulose => ADP + H+ + D-xylulose 5-phosphate(2-)  (cytosol)
   Genes: WP_002301008.1 or Y7G_RS0111940

Genes: WP_002294167.1, Y7G_RS0102155, rbsK, Y7G_RS0100400, 1178528.3.235_1.peg, Y7G_RS0109575, Y7G_RS0101745, 1178528.3.1788_46.peg, 1178528.3.1182_18.peg, 1178528.3.1670_18.peg, Y7G_RS0112025, E6A31_RS13290, 1178528.3.1207_16.peg, 1178528.3.979_16.peg, Y7G_RS0100380, Y7G_RS0108585, pfkA, Y7G_RS0102950, Y7G_RS0102220, E6A31_RS02690, Y7G_RS0101320, 1178528.3.2043_32.peg, deoB, Y7G_RS0100430, Y7G_RS0100345, Y7G_RS0112040, WP_002333188.1, Y7G_RS0101985, pgmB, Y7G_RS0103005, Y7G_RS0109670, Y7G_RS0111690, E6A31_RS02350, E6A31_RS12625, Y7G_RS0102625, Y7G_RS0110490, Y7G_RS0111610, WP_002287380.1, Y7G_RS0109025, rfbC, 1178528.3.68_39.peg, 1178528.3.1171_41.peg, 1178528.3.2435_41.peg, E6A31_RS06855, 1178528.3.1369_42.peg, 1178528.3.2433_42.peg, 1178528.3.2434_42.peg, Y7G_RS0105020, E6A31_RS07805, WP_002301008.1, Y7G_RS0111940